Pinene, camphor and geraniol degradation - Achromobacter sp. 77
KEGG pathway acho00907
Organism: Achromobacter sp. 77 (Prokaryotes > Bacteria > Betaproteobacteria > Achromobacter)
Projected from a reference pathway through KEGG orthologs, so not all of it need apply to this organism.
Only part of this genome's gene assignments is listed here.
Class: Metabolism > Metabolism of terpenoids and polyketides

Reactions
- 3-Hydroxy-3-(4-methylpent-3-en-1-yl)glutaryl-CoA => 7-Methyl-3-oxo-6-octenoyl-CoA. 3-Hydroxy-3-(4-methylpent-3-en-1-yl)glutaryl-CoA <=> 7-Methyl-3-oxo-6-octenoyl-CoA + Acetate (R08090, EC 4.1.3.4). Catalysed by hydroxymethylglutaryl-CoA lyase: H4P35_02980, H4P35_05165, H4P35_18465, H4P35_23820, H4P35_25315.
- 7-Methyl-3-oxo-6-octenoyl-CoA => 5-Methylhex-4-enoyl-CoA. 7-Methyl-3-oxo-6-octenoyl-CoA + CoA <=> 5-Methylhex-4-enoyl-CoA + Acetyl-CoA (R08091, EC 2.3.1.16). Catalysed by acetyl-CoA acyltransferase: H4P35_14700, H4P35_15520, H4P35_17470.
- (2E)-5-Methylhexa-2,4-dienoyl-CoA => 3-Hydroxy-5-methylhex-4-enoyl-CoA. (2E)-5-Methylhexa-2,4-dienoyl-CoA + H2O <=> 3-Hydroxy-5-methylhex-4-enoyl-CoA (R08093, EC 4.2.1.17). Catalysed by enoyl-CoA hydratase: H4P35_01805; 3-hydroxyacyl-CoA dehydrogenase / enoyl-CoA hydratase / 3-hydroxybutyryl-CoA epimerase: H4P35_17455.
- 3-Hydroxy-5-methylhex-4-enoyl-CoA => 5-Methyl-3-oxo-4-hexenoyl-CoA. 3-Hydroxy-5-methylhex-4-enoyl-CoA + NAD+ <=> 5-Methyl-3-oxo-4-hexenoyl-CoA + NADH + H+ (R08094, EC 1.1.1.35). Catalysed by 3-hydroxyacyl-CoA dehydrogenase / enoyl-CoA hydratase / 3-hydroxybutyryl-CoA epimerase: H4P35_17455.
- 5-Methyl-3-oxo-4-hexenoyl-CoA => 3-Methylcrotonyl-CoA. 5-Methyl-3-oxo-4-hexenoyl-CoA + CoA <=> 3-Methylcrotonyl-CoA + Acetyl-CoA (R08095, EC 2.3.1.16). Catalysed by acetyl-CoA acyltransferase: H4P35_14700, H4P35_15520, H4P35_17470.
- cis-2-Methyl-5-isopropylhexa-2,5-dienoyl-CoA => 3-Hydroxy-2,6-dimethyl-5-methylene-heptanoyl-CoA. cis-2-Methyl-5-isopropylhexa-2,5-dienoyl-CoA + H2O <=> 3-Hydroxy-2,6-dimethyl-5-methylene-heptanoyl-CoA (R06411, EC 4.2.1.17). Catalysed by enoyl-CoA hydratase: H4P35_01805; 3-hydroxyacyl-CoA dehydrogenase / enoyl-CoA hydratase / 3-hydroxybutyryl-CoA epimerase: H4P35_17455.
- trans-2-Methyl-5-isopropylhexa-2,5-dienoyl-CoA => 3-Hydroxy-2,6-dimethyl-5-methylene-heptanoyl-CoA. trans-2-Methyl-5-isopropylhexa-2,5-dienoyl-CoA + H2O <=> 3-Hydroxy-2,6-dimethyl-5-methylene-heptanoyl-CoA (R06412, EC 4.2.1.17). Catalysed by enoyl-CoA hydratase: H4P35_01805; 3-hydroxyacyl-CoA dehydrogenase / enoyl-CoA hydratase / 3-hydroxybutyryl-CoA epimerase: H4P35_17455.
